blankName (saracardoso/Metabolic_Models): Formation and hydrolysis of cholesterol esters
Organism: Homo sapiens
173 reactions and 4 genes.

reaction | equation | compartment | EC | gene rule | PMID
MAR03538 | cholesterol-ester-laur + H2O -> cholesterol + H+ + lauric acid | lysosome | 3.1.1.13 | LIPA or CEL | - Closed in the default model.
MAR03539 | cholesterol-ester-tridec + H2O -> cholesterol + H+ + tridecylic acid | lysosome | 3.1.1.13 | LIPA or CEL | - Closed in the default model.
MAR03540 | cholesterol-ester-myrist + H2O -> cholesterol + H+ + myristic acid | lysosome | 3.1.1.13 | LIPA or CEL | - Closed in the default model.
MAR03541 | cholesterol-ester-9-tetrade + H2O -> (9E)-tetradecenoic acid + cholesterol + H+ | lysosome | 3.1.1.13 | LIPA or CEL | - Closed in the default model.
MAR03542 | cholesterol-ester-7-tetrade + H2O -> (7Z)-tetradecenoic acid + cholesterol + H+ | lysosome | 3.1.1.13 | LIPA or CEL | - Closed in the default model.
MAR03543 | cholesterol-ester-5-tetra + H2O -> cholesterol + H+ + physeteric acid | lysosome | 3.1.1.13 | LIPA or CEL | - Closed in the default model.
MAR03544 | cholesterol-ester-penta + H2O -> cholesterol + H+ + pentadecylic acid | lysosome | 3.1.1.13 | LIPA or CEL | - Closed in the default model.
MAR03545 | cholesterol-ester-palm + H2O -> cholesterol + H+ + palmitate | lysosome | 3.1.1.13 | LIPA or CEL | 11230747, 8112342 Closed in the default model.
MAR03546 | cholesterol-ester-7-hexa + H2O -> 7-palmitoleic acid + cholesterol + H+ | lysosome | 3.1.1.13 | LIPA or CEL | - Closed in the default model.
MAR03547 | cholesterol-ester-palmn + H2O -> cholesterol + H+ + palmitolate | lysosome | 3.1.1.13 | LIPA or CEL | - Closed in the default model.
MAR03548 | cholesterol-ester-hepta + H2O -> cholesterol + H+ + margaric acid | lysosome | 3.1.1.13 | LIPA or CEL | - Closed in the default model.
MAR03549 | cholesterol-ester-10-hepta + H2O -> (10Z)-heptadecenoic acid + cholesterol + H+ | lysosome | 3.1.1.13 | LIPA or CEL | - Closed in the default model.
MAR03550 | cholesterol-ester-9-heptade + H2O -> 9-heptadecylenic acid + cholesterol + H+ | lysosome | 3.1.1.13 | LIPA or CEL | - Closed in the default model.
MAR03551 | cholesterol-ester-stea + H2O -> cholesterol + H+ + stearate | lysosome | 3.1.1.13 | LIPA or CEL | 11230747, 8112342 Closed in the default model.
MAR03552 | cholesterol-ester-ol + H2O -> cholesterol + H+ + oleate | lysosome | 3.1.1.13 | LIPA or CEL | 11230747, 8112342 Closed in the default model.
MAR03553 | cholesterol-ester-13-octade + H2O -> (13Z)-octadecenoic acid + cholesterol + H+ | lysosome | 3.1.1.13 | LIPA or CEL | - Closed in the default model.
MAR03554 | cholesterol-ester-cis-vac + H2O -> cholesterol + cis-vaccenic acid + H+ | lysosome | 3.1.1.13 | LIPA or CEL | - Closed in the default model.
MAR03555 | cholesterol-ester-9-octa + H2O -> cholesterol + elaidate + H+ | lysosome | 3.1.1.13 | LIPA or CEL | - Closed in the default model.
MAR03556 | cholesterol-ester-7-octade + H2O -> (7Z)-octadecenoic acid + cholesterol + H+ | lysosome | 3.1.1.13 | LIPA or CEL | - Closed in the default model.
MAR03557 | cholesterol-ester-6,9-octa + H2O -> (6Z,9Z)-octadecadienoic acid + cholesterol + H+ | lysosome | 3.1.1.13 | LIPA or CEL | - Closed in the default model.
MAR03558 | cholesterol-ester-nanode + H2O -> cholesterol + H+ + nonadecylic acid | lysosome | 3.1.1.13 | LIPA or CEL | - Closed in the default model.
MAR03559 | cholesterol-ester-eico + H2O -> cholesterol + eicosanoate + H+ | lysosome | 3.1.1.13 | LIPA or CEL | - Closed in the default model.
MAR03560 | cholesterol-ester-13-eicose + H2O -> (13Z)-eicosenoic acid + cholesterol + H+ | lysosome | 3.1.1.13 | LIPA or CEL | - Closed in the default model.
MAR03561 | cholesterol-ester-11-eico + H2O -> cholesterol + cis-gondoic acid + H+ | lysosome | 3.1.1.13 | LIPA or CEL | - Closed in the default model.
MAR03562 | cholesterol-ester-9-eicose + H2O -> 9-eicosenoic acid + cholesterol + H+ | lysosome | 3.1.1.13 | LIPA or CEL | - Closed in the default model.
MAR03563 | cholesterol-ester-8,11-eico + H2O -> 8,11-eicosadienoic acid + cholesterol + H+ | lysosome | 3.1.1.13 | LIPA or CEL | - Closed in the default model.
MAR03564 | cholesterol-ester-5,8,11-eico + H2O -> cholesterol + H+ + mead acid | lysosome | 3.1.1.13 | LIPA or CEL | - Closed in the default model.
MAR03565 | cholesterol-ester-heneico + H2O -> cholesterol + H+ + henicosanoic acid | lysosome | 3.1.1.13 | LIPA or CEL | - Closed in the default model.
MAR03566 | cholesterol-ester-docosa + H2O -> behenic acid + cholesterol + H+ | lysosome | 3.1.1.13 | LIPA or CEL | - Closed in the default model.
MAR03567 | cholesterol-ester-13-docose + H2O -> cholesterol + cis-erucic acid + H+ | lysosome | 3.1.1.13 | LIPA or CEL | - Closed in the default model.
MAR03568 | cholesterol-ester-11-docose + H2O -> cholesterol + cis-cetoleic acid + H+ | lysosome | 3.1.1.13 | LIPA or CEL | - Closed in the default model.
MAR03569 | cholesterol-ester-trico + H2O -> cholesterol + H+ + tricosanoic acid | lysosome | 3.1.1.13 | LIPA or CEL | - Closed in the default model.
MAR03570 | cholesterol-ester-tetraco + H2O -> cholesterol + H+ + lignocerate | lysosome | 3.1.1.13 | LIPA or CEL | - Closed in the default model.
MAR03571 | cholesterol-ester-15-tetra + H2O -> cholesterol + H+ + nervonic acid | lysosome | 3.1.1.13 | LIPA or CEL | - Closed in the default model.
MAR03572 | cholesterol-ester-hexacosa + H2O -> cerotic acid + cholesterol + H+ | lysosome | 3.1.1.13 | LIPA or CEL | - Closed in the default model.
MAR03573 | cholesterol-ester-hexecose + H2O -> cholesterol + H+ + ximenic acid | lysosome | 3.1.1.13 | LIPA or CEL | - Closed in the default model.
MAR03574 | cholesterol-ester-linolen + H2O -> cholesterol + H+ + linolenate | lysosome | 3.1.1.13 | LIPA or CEL | - Closed in the default model.
MAR03575 | cholesterol-ester-6,9,12,15-octa + H2O -> cholesterol + H+ + stearidonic acid | lysosome | 3.1.1.13 | LIPA or CEL | - Closed in the default model.
MAR03576 | cholesterol-ester-8,11,14,17-eico + H2O -> cholesterol + H+ + omega-3-arachidonic acid | lysosome | 3.1.1.13 | LIPA or CEL | - Closed in the default model.
MAR03577 | cholesterol-ester-5,8,11,14,17-eico + H2O -> cholesterol + EPA + H+ | lysosome | 3.1.1.13 | LIPA or CEL | - Closed in the default model.
MAR03578 | cholesterol-ester-7,10,13,16,19-docosa + H2O -> cholesterol + DPA + H+ | lysosome | 3.1.1.13 | LIPA or CEL | - Closed in the default model.
MAR03579 | cholesterol-ester-9,12,15,18,21-tetra + H2O -> (9Z,12Z,15Z,18Z,21Z)-TPA + cholesterol + H+ | lysosome | 3.1.1.13 | LIPA or CEL | - Closed in the default model.
MAR03580 | cholesterol-ester-6,9,12,15,18,21-tetra + H2O -> (6Z,9Z,12Z,15Z,18Z,21Z)-THA + cholesterol + H+ | lysosome | 3.1.1.13 | LIPA or CEL | - Closed in the default model.
MAR03581 | cholesterol-ester-4,7,10,13,16,19-doco + H2O -> cholesterol + DHA + H+ | lysosome | 3.1.1.13 | LIPA or CEL | - Closed in the default model.
MAR03582 | cholesterol-ester-11,14,17-eico + H2O -> (11Z,14Z,17Z)-eicosatrienoic acid + cholesterol + H+ | lysosome | 3.1.1.13 | LIPA or CEL | - Closed in the default model.
MAR03583 | cholesterol-ester-13,16,19-doco + H2O -> 13,16,19-docosatrienoic acid + cholesterol + H+ | lysosome | 3.1.1.13 | LIPA or CEL | - Closed in the default model.
MAR03584 | cholesterol-ester-10,13,16,19-docosa + H2O -> 10,13,16,19-docosatetraenoic acid + cholesterol + H+ | lysosome | 3.1.1.13 | LIPA or CEL | - Closed in the default model.
MAR03585 | cholesterol-ester-12,15,18,21-tetracosa + H2O -> 12,15,18,21-tetracosatetraenoic acid + cholesterol + H+ | lysosome | 3.1.1.13 | LIPA or CEL | - Closed in the default model.
MAR03586 | cholesterol-ester-lin + H2O -> cholesterol + H+ + linoleate | lysosome | 3.1.1.13 | LIPA or CEL | 11230747, 8112342 Closed in the default model.
MAR03587 | cholesterol-ester-gamma-lin + H2O -> cholesterol + gamma-linolenate + H+ | lysosome | 3.1.1.13 | LIPA or CEL | - Closed in the default model.
MAR03588 | cholesterol-ester-dihomo-gamma + H2O -> cholesterol + dihomo-gamma-linolenate + H+ | lysosome | 3.1.1.13 | LIPA or CEL | - Closed in the default model.
MAR03589 | cholesterol-ester-arach + H2O -> arachidonate + cholesterol + H+ | lysosome | 3.1.1.13 | LIPA or CEL | 11230747, 8112342 Closed in the default model.
MAR03590 | cholesterol-ester-7,10,13,16-docosa + H2O -> adrenic acid + cholesterol + H+ | lysosome | 3.1.1.13 | LIPA or CEL | - Closed in the default model.
MAR03591 | cholesterol-ester-9,12,15,18-tetraco + H2O -> (9Z,12Z,15Z,18Z)-TTA + cholesterol + H+ | lysosome | 3.1.1.13 | LIPA or CEL | - Closed in the default model.
MAR03592 | cholesterol-ester-6,9,12,15,18-tetraco + H2O -> (6Z,9Z,12Z,15Z,18Z)-TPA + cholesterol + H+ | lysosome | 3.1.1.13 | LIPA or CEL | - Closed in the default model.
MAR03593 | cholesterol-ester-4,7,10,13,16-docosa + H2O -> (4Z,7Z,10Z,13Z,16Z)-DPA + cholesterol + H+ | lysosome | 3.1.1.13 | LIPA or CEL | - Closed in the default model.
MAR03594 | cholesterol-ester-11,14-eicosa + H2O -> (11Z,14Z)-eicosadienoic acid + cholesterol + H+ | lysosome | 3.1.1.13 | LIPA or CEL | - Closed in the default model.
MAR03595 | cholesterol-ester-13,16-docosa + H2O -> (13Z,16Z)-docosadienoic acid + cholesterol + H+ | lysosome | 3.1.1.13 | LIPA or CEL | - Closed in the default model.
MAR03596 | cholesterol-ester-10,13,16-docosa + H2O -> 10,13,16-docosatriynoic acid + cholesterol + H+ | lysosome | 3.1.1.13 | LIPA or CEL | - Closed in the default model.
MAR03625 | cholesterol + lauroyl-CoA -> cholesterol-ester-laur + CoA | endoplasmic reticulum | 2.3.1.26 | SOAT1 or SOAT2 | -
MAR03684 | cholesterol-ester-laur + H2O -> cholesterol + H+ + lauric acid | endoplasmic reticulum | 3.1.1.13 | LIPA or CEL | - Closed in the default model.
MAR03626 | cholesterol + tridecanoyl-CoA -> cholesterol-ester-tridec + CoA | endoplasmic reticulum | 2.3.1.26 | SOAT1 or SOAT2 | -
MAR03685 | cholesterol-ester-tridec + H2O -> cholesterol + H+ + tridecylic acid | endoplasmic reticulum | 3.1.1.13 | LIPA or CEL | - Closed in the default model.
MAR03627 | cholesterol + myristoyl-CoA -> cholesterol-ester-myrist + CoA | endoplasmic reticulum | 2.3.1.26 | SOAT1 or SOAT2 | -
MAR03686 | cholesterol-ester-myrist + H2O -> cholesterol + H+ + myristic acid | endoplasmic reticulum | 3.1.1.13 | LIPA or CEL | - Closed in the default model.
MAR03628 | (9E)-tetradecenoyl-CoA + cholesterol -> cholesterol-ester-9-tetrade + CoA | endoplasmic reticulum | 2.3.1.26 | SOAT1 or SOAT2 | -
MAR03687 | cholesterol-ester-9-tetrade + H2O -> (9E)-tetradecenoic acid + cholesterol + H+ | endoplasmic reticulum | 3.1.1.13 | LIPA or CEL | - Closed in the default model.
MAR03629 | (7Z)-tetradecenoyl-CoA + cholesterol -> cholesterol-ester-7-tetrade + CoA | endoplasmic reticulum | 2.3.1.26 | SOAT1 or SOAT2 | -
MAR03688 | cholesterol-ester-7-tetrade + H2O -> (7Z)-tetradecenoic acid + cholesterol + H+ | endoplasmic reticulum | 3.1.1.13 | LIPA or CEL | - Closed in the default model.
MAR03630 | 5-tetradecenoyl-CoA + cholesterol -> cholesterol-ester-5-tetra + CoA | endoplasmic reticulum | 2.3.1.26 | SOAT1 or SOAT2 | -
MAR03689 | cholesterol-ester-5-tetra + H2O -> cholesterol + H+ + physeteric acid | endoplasmic reticulum | 3.1.1.13 | LIPA or CEL | - Closed in the default model.
MAR03631 | cholesterol + pentadecanoyl-CoA -> cholesterol-ester-penta + CoA | endoplasmic reticulum | 2.3.1.26 | SOAT1 or SOAT2 | -
MAR03690 | cholesterol-ester-penta + H2O -> cholesterol + H+ + pentadecylic acid | endoplasmic reticulum | 3.1.1.13 | LIPA or CEL | - Closed in the default model.
MAR03632 | cholesterol + palmitoyl-CoA -> cholesterol-ester-palm + CoA | endoplasmic reticulum | 2.3.1.26 | SOAT1 or SOAT2 | 2760547, 7822296, 9242919
MAR03691 | cholesterol-ester-palm + H2O -> cholesterol + H+ + palmitate | endoplasmic reticulum | 3.1.1.13 | LIPA or CEL | 11230747, 8112342 Closed in the default model.
MAR03633 | 7-hexadecenoyl-CoA + cholesterol -> cholesterol-ester-7-hexa + CoA | endoplasmic reticulum | 2.3.1.26 | SOAT1 or SOAT2 | -
MAR03692 | cholesterol-ester-7-hexa + H2O -> 7-palmitoleic acid + cholesterol + H+ | endoplasmic reticulum | 3.1.1.13 | LIPA or CEL | - Closed in the default model.
MAR03634 | cholesterol + palmitoleoyl-CoA -> cholesterol-ester-palmn + CoA | endoplasmic reticulum | 2.3.1.26 | SOAT1 or SOAT2 | 2760547, 7822296, 9242919
MAR03693 | cholesterol-ester-palmn + H2O -> cholesterol + H+ + palmitolate | endoplasmic reticulum | 3.1.1.13 | LIPA or CEL | 11230747, 8112342 Closed in the default model.
MAR03635 | cholesterol + heptadecanoyl-CoA -> cholesterol-ester-hepta + CoA | endoplasmic reticulum | 2.3.1.26 | SOAT1 or SOAT2 | -
MAR03694 | cholesterol-ester-hepta + H2O -> cholesterol + H+ + margaric acid | endoplasmic reticulum | 3.1.1.13 | LIPA or CEL | - Closed in the default model.
MAR03636 | (10Z)-heptadecenoyl-CoA + cholesterol -> cholesterol-ester-10-hepta + CoA | endoplasmic reticulum | 2.3.1.26 | SOAT1 or SOAT2 | -
MAR03695 | cholesterol-ester-10-hepta + H2O -> (10Z)-heptadecenoic acid + cholesterol + H+ | endoplasmic reticulum | 3.1.1.13 | LIPA or CEL | - Closed in the default model.
MAR03637 | 9-heptadecenoyl-CoA + cholesterol -> cholesterol-ester-9-heptade + CoA | endoplasmic reticulum | 2.3.1.26 | SOAT1 or SOAT2 | -
MAR03696 | cholesterol-ester-9-heptade + H2O -> 9-heptadecylenic acid + cholesterol + H+ | endoplasmic reticulum | 3.1.1.13 | LIPA or CEL | - Closed in the default model.
MAR03638 | cholesterol + stearoyl-CoA -> cholesterol-ester-stea + CoA | endoplasmic reticulum | 2.3.1.26 | SOAT1 or SOAT2 | 2760547, 7822296, 9242919
MAR03697 | cholesterol-ester-stea + H2O -> cholesterol + H+ + stearate | endoplasmic reticulum | 3.1.1.13 | LIPA or CEL | 11230747, 8112342 Closed in the default model.
MAR03639 | (13Z)-octadecenoyl-CoA + cholesterol -> cholesterol-ester-13-octade + CoA | endoplasmic reticulum | 2.3.1.26 | SOAT1 or SOAT2 | -
MAR03698 | cholesterol-ester-13-octade + H2O -> (13Z)-octadecenoic acid + cholesterol + H+ | endoplasmic reticulum | 3.1.1.13 | LIPA or CEL | - Closed in the default model.
MAR03640 | cholesterol + cis-vaccenoyl-CoA -> cholesterol-ester-cis-vac + CoA | endoplasmic reticulum | 2.3.1.26 | SOAT1 or SOAT2 | -
MAR03699 | cholesterol-ester-cis-vac + H2O -> cholesterol + cis-vaccenic acid + H+ | endoplasmic reticulum | 3.1.1.13 | LIPA or CEL | - Closed in the default model.
MAR03641 | cholesterol + oleoyl-CoA -> cholesterol-ester-ol + CoA | endoplasmic reticulum | 2.3.1.26 | SOAT1 or SOAT2 | 2760547, 7822296, 9242919
MAR03700 | cholesterol-ester-ol + H2O -> cholesterol + H+ + oleate | endoplasmic reticulum | 3.1.1.13 | LIPA or CEL | 11230747, 8112342 Closed in the default model.
MAR03642 | (9E)-octadecenoyl-CoA + cholesterol -> cholesterol-ester-9-octa + CoA | endoplasmic reticulum | 2.3.1.26 | SOAT1 or SOAT2 | -
MAR03701 | cholesterol-ester-9-octa + H2O -> cholesterol + elaidate + H+ | endoplasmic reticulum | 3.1.1.13 | LIPA or CEL | - Closed in the default model.
MAR03643 | (7Z)-octadecenoyl-CoA + cholesterol -> cholesterol-ester-7-octade + CoA | endoplasmic reticulum | 2.3.1.26 | SOAT1 or SOAT2 | -
MAR03644 | (6Z,9Z)-octadecadienoyl-CoA + cholesterol -> cholesterol-ester-6,9-octa + CoA | endoplasmic reticulum | 2.3.1.26 | SOAT1 or SOAT2 | -
MAR03703 | cholesterol-ester-6,9-octa + H2O -> (6Z,9Z)-octadecadienoic acid + cholesterol + H+ | endoplasmic reticulum | 3.1.1.13 | LIPA or CEL | - Closed in the default model.
MAR03645 | cholesterol + nonadecanoyl-CoA -> cholesterol-ester-nanode + CoA | endoplasmic reticulum | 2.3.1.26 | SOAT1 or SOAT2 | -
MAR03704 | cholesterol-ester-nanode + H2O -> cholesterol + H+ + nonadecylic acid | endoplasmic reticulum | 3.1.1.13 | LIPA or CEL | - Closed in the default model.
MAR03646 | cholesterol + eicosanoyl-CoA -> cholesterol-ester-eico + CoA | endoplasmic reticulum | 2.3.1.26 | SOAT1 or SOAT2 | -
MAR03705 | cholesterol-ester-eico + H2O -> cholesterol + eicosanoate + H+ | endoplasmic reticulum | 3.1.1.13 | LIPA or CEL | - Closed in the default model.
MAR03647 | (13Z)-eicosenoyl-CoA + cholesterol -> cholesterol-ester-13-eicose + CoA | endoplasmic reticulum | 2.3.1.26 | SOAT1 or SOAT2 | -
MAR03706 | cholesterol-ester-13-eicose + H2O -> (13Z)-eicosenoic acid + cholesterol + H+ | endoplasmic reticulum | 3.1.1.13 | LIPA or CEL | - Closed in the default model.
MAR03648 | (11Z)-eicosenoyl-CoA + cholesterol -> cholesterol-ester-11-eico + CoA | endoplasmic reticulum | 2.3.1.26 | SOAT1 or SOAT2 | -
MAR03707 | cholesterol-ester-11-eico + H2O -> cholesterol + cis-gondoic acid + H+ | endoplasmic reticulum | 3.1.1.13 | LIPA or CEL | - Closed in the default model.
MAR03649 | 9-eicosenoyl-CoA + cholesterol -> cholesterol-ester-9-eicose + CoA | endoplasmic reticulum | 2.3.1.26 | SOAT1 or SOAT2 | -
MAR03708 | cholesterol-ester-9-eicose + H2O -> 9-eicosenoic acid + cholesterol + H+ | endoplasmic reticulum | 3.1.1.13 | LIPA or CEL | - Closed in the default model.
MAR03650 | (8Z,11Z)-eicosadienoyl-CoA + cholesterol -> cholesterol-ester-8,11-eico + CoA | endoplasmic reticulum | 2.3.1.26 | SOAT1 or SOAT2 | -
MAR03709 | cholesterol-ester-8,11-eico + H2O -> 8,11-eicosadienoic acid + cholesterol + H+ | endoplasmic reticulum | 3.1.1.13 | LIPA or CEL | - Closed in the default model.
MAR03651 | (5Z,8Z,11Z)-eicosatrienoyl-CoA + cholesterol -> cholesterol-ester-5,8,11-eico + CoA | endoplasmic reticulum | 2.3.1.26 | SOAT1 or SOAT2 | -
MAR03710 | cholesterol-ester-5,8,11-eico + H2O -> cholesterol + H+ + mead acid | endoplasmic reticulum | 3.1.1.13 | LIPA or CEL | - Closed in the default model.
MAR03652 | cholesterol + heneicosanoyl-CoA -> cholesterol-ester-heneico + CoA | endoplasmic reticulum | 2.3.1.26 | SOAT1 or SOAT2 | -
MAR03711 | cholesterol-ester-heneico + H2O -> cholesterol + H+ + henicosanoic acid | endoplasmic reticulum | 3.1.1.13 | LIPA or CEL | - Closed in the default model.
MAR03653 | cholesterol + docosanoyl-CoA -> cholesterol-ester-docosa + CoA | endoplasmic reticulum | 2.3.1.26 | SOAT1 or SOAT2 | -
MAR03712 | cholesterol-ester-docosa + H2O -> behenic acid + cholesterol + H+ | endoplasmic reticulum | 3.1.1.13 | LIPA or CEL | - Closed in the default model.
MAR03654 | (13Z)-docosenoyl-CoA + cholesterol -> cholesterol-ester-13-docose + CoA | endoplasmic reticulum | 2.3.1.26 | SOAT1 or SOAT2 | -
MAR03713 | cholesterol-ester-13-docose + H2O -> cholesterol + cis-erucic acid + H+ | endoplasmic reticulum | 3.1.1.13 | LIPA or CEL | - Closed in the default model.
MAR03655 | (11Z)-docosenoyl-CoA + cholesterol -> cholesterol-ester-11-docose + CoA | endoplasmic reticulum | 2.3.1.26 | SOAT1 or SOAT2 | -
MAR03714 | cholesterol-ester-11-docose + H2O -> cholesterol + cis-cetoleic acid + H+ | endoplasmic reticulum | 3.1.1.13 | LIPA or CEL | - Closed in the default model.
MAR03656 | cholesterol + tricosanoyl-CoA -> cholesterol-ester-trico + CoA | endoplasmic reticulum | 2.3.1.26 | SOAT1 or SOAT2 | -
MAR03715 | cholesterol-ester-trico + H2O -> cholesterol + H+ + tricosanoic acid | endoplasmic reticulum | 3.1.1.13 | LIPA or CEL | - Closed in the default model.
MAR03657 | cholesterol + tetracosanoyl-CoA -> cholesterol-ester-tetraco + CoA | endoplasmic reticulum | 2.3.1.26 | SOAT1 or SOAT2 | -
MAR03716 | cholesterol-ester-tetraco + H2O -> cholesterol + H+ + lignocerate | endoplasmic reticulum | 3.1.1.13 | LIPA or CEL | - Closed in the default model.
MAR03658 | (15Z)-tetracosenoyl-CoA + cholesterol -> cholesterol-ester-15-tetra + CoA | endoplasmic reticulum | 2.3.1.26 | SOAT1 or SOAT2 | -
MAR03717 | cholesterol-ester-15-tetra + H2O -> cholesterol + H+ + nervonic acid | endoplasmic reticulum | 3.1.1.13 | LIPA or CEL | - Closed in the default model.
MAR03659 | cholesterol + hexacosanoyl-CoA -> cholesterol-ester-hexacosa + CoA | endoplasmic reticulum | 2.3.1.26 | SOAT1 or SOAT2 | -
MAR03718 | cholesterol-ester-hexacosa + H2O -> cerotic acid + cholesterol + H+ | endoplasmic reticulum | 3.1.1.13 | LIPA or CEL | - Closed in the default model.
MAR03660 | cholesterol + hexacosenoyl-CoA -> cholesterol-ester-hexecose + CoA | endoplasmic reticulum | 2.3.1.26 | SOAT1 or SOAT2 | -
MAR03719 | cholesterol-ester-hexecose + H2O -> cholesterol + H+ + ximenic acid | endoplasmic reticulum | 3.1.1.13 | LIPA or CEL | - Closed in the default model.
MAR03661 | cholesterol + linolenoyl-CoA -> cholesterol-ester-linolen + CoA | endoplasmic reticulum | 2.3.1.26 | SOAT1 or SOAT2 | 2760547, 7822296, 9242919
MAR03720 | cholesterol-ester-linolen + H2O -> cholesterol + H+ + linolenate | endoplasmic reticulum | 3.1.1.13 | LIPA or CEL | 11230747, 8112342 Closed in the default model.
MAR03662 | (6Z,9Z,12Z,15Z)-octadecatetraenoyl-CoA + cholesterol -> cholesterol-ester-6,9,12,15-octa + CoA | endoplasmic reticulum | 2.3.1.26 | SOAT1 or SOAT2 | -
MAR03721 | cholesterol-ester-6,9,12,15-octa + H2O -> cholesterol + H+ + stearidonic acid | endoplasmic reticulum | 3.1.1.13 | LIPA or CEL | - Closed in the default model.
MAR03663 | (8Z,11Z,14Z,17Z)-eicosatetraenoyl-CoA + cholesterol -> cholesterol-ester-8,11,14,17-eico + CoA | endoplasmic reticulum | 2.3.1.26 | SOAT1 or SOAT2 | -
MAR03722 | cholesterol-ester-8,11,14,17-eico + H2O -> cholesterol + H+ + omega-3-arachidonic acid | endoplasmic reticulum | 3.1.1.13 | LIPA or CEL | - Closed in the default model.
MAR03664 | (5Z,8Z,11Z,14Z,17Z)-eicosapentaenoyl-CoA + cholesterol -> cholesterol-ester-5,8,11,14,17-eico + CoA | endoplasmic reticulum | 2.3.1.26 | SOAT1 or SOAT2 | -
MAR03723 | cholesterol-ester-5,8,11,14,17-eico + H2O -> cholesterol + EPA + H+ | endoplasmic reticulum | 3.1.1.13 | LIPA or CEL | - Closed in the default model.
MAR03665 | (7Z,10Z,13Z,16Z,19Z)-docosapentaenoyl-CoA + cholesterol -> cholesterol-ester-7,10,13,16,19-docosa + CoA | endoplasmic reticulum | 2.3.1.26 | SOAT1 or SOAT2 | -
MAR03724 | cholesterol-ester-7,10,13,16,19-docosa + H2O -> cholesterol + DPA + H+ | endoplasmic reticulum | 3.1.1.13 | LIPA or CEL | - Closed in the default model.
MAR03666 | (9Z,12Z,15Z,18Z,21Z)-tetracosapentaenoyl-CoA + cholesterol -> cholesterol-ester-9,12,15,18,21-tetra + CoA | endoplasmic reticulum | 2.3.1.26 | SOAT1 or SOAT2 | -
MAR03725 | cholesterol-ester-9,12,15,18,21-tetra + H2O -> (9Z,12Z,15Z,18Z,21Z)-TPA + cholesterol + H+ | endoplasmic reticulum | 3.1.1.13 | LIPA or CEL | - Closed in the default model.
MAR03667 | (6Z,9Z,12Z,15Z,18Z,21Z)-tetracosahexaenoyl-CoA + cholesterol -> cholesterol-ester-6,9,12,15,18,21-tetra + CoA | endoplasmic reticulum | 2.3.1.26 | SOAT1 or SOAT2 | -
MAR03726 | cholesterol-ester-6,9,12,15,18,21-tetra + H2O -> (6Z,9Z,12Z,15Z,18Z,21Z)-THA + cholesterol + H+ | endoplasmic reticulum | 3.1.1.13 | LIPA or CEL | - Closed in the default model.
MAR03668 | (4Z,7Z,10Z,13Z,16Z,19Z)-docosahexaenoyl-CoA + cholesterol -> cholesterol-ester-4,7,10,13,16,19-doco + CoA | endoplasmic reticulum | 2.3.1.26 | SOAT1 or SOAT2 | -
MAR03727 | cholesterol-ester-4,7,10,13,16,19-doco + H2O -> cholesterol + DHA + H+ | endoplasmic reticulum | 3.1.1.13 | LIPA or CEL | - Closed in the default model.
MAR03669 | (11Z,14Z,17Z)-eicosatrienoyl-CoA + cholesterol -> cholesterol-ester-11,14,17-eico + CoA | endoplasmic reticulum | 2.3.1.26 | SOAT1 or SOAT2 | -
MAR03728 | cholesterol-ester-11,14,17-eico + H2O -> (11Z,14Z,17Z)-eicosatrienoic acid + cholesterol + H+ | endoplasmic reticulum | 3.1.1.13 | LIPA or CEL | - Closed in the default model.
MAR03670 | 13,16,19-docosatrienoyl-CoA + cholesterol -> cholesterol-ester-13,16,19-doco + CoA | endoplasmic reticulum | 2.3.1.26 | SOAT1 or SOAT2 | -
MAR03729 | cholesterol-ester-13,16,19-doco + H2O -> 13,16,19-docosatrienoic acid + cholesterol + H+ | endoplasmic reticulum | 3.1.1.13 | LIPA or CEL | - Closed in the default model.
MAR03671 | 10,13,16,19-docosatetraenoyl-CoA + cholesterol -> cholesterol-ester-10,13,16,19-docosa + CoA | endoplasmic reticulum | 2.3.1.26 | SOAT1 or SOAT2 | -
MAR03672 | 12,15,18,21-tetracosatetraenoyl-CoA + cholesterol -> cholesterol-ester-12,15,18,21-tetracosa + CoA | endoplasmic reticulum | 2.3.1.26 | SOAT1 or SOAT2 | -
MAR03673 | cholesterol + linoleoyl-CoA -> cholesterol-ester-lin + CoA | endoplasmic reticulum | 2.3.1.26 | SOAT1 or SOAT2 | 2760547, 7822296, 9242919
MAR03732 | cholesterol-ester-lin + H2O -> cholesterol + H+ + linoleate | endoplasmic reticulum | 3.1.1.13 | LIPA or CEL | 11230747, 8112342 Closed in the default model.
MAR03674 | cholesterol + gamma-linolenoyl-CoA -> cholesterol-ester-gamma-lin + CoA | endoplasmic reticulum | 2.3.1.26 | SOAT1 or SOAT2 | 2760547, 7822296, 9242919
MAR03733 | cholesterol-ester-gamma-lin + H2O -> cholesterol + gamma-linolenate + H+ | endoplasmic reticulum | 3.1.1.13 | LIPA or CEL | 11230747, 8112342 Closed in the default model.
MAR03675 | cholesterol + dihomo-gamma-linolenoyl-CoA -> cholesterol-ester-dihomo-gamma + CoA | endoplasmic reticulum | 2.3.1.26 | SOAT1 or SOAT2 | -
MAR03734 | cholesterol-ester-dihomo-gamma + H2O -> cholesterol + dihomo-gamma-linolenate + H+ | endoplasmic reticulum | 3.1.1.13 | LIPA or CEL | - Closed in the default model.
MAR03676 | arachidonyl-CoA + cholesterol -> cholesterol-ester-arach + CoA | endoplasmic reticulum | 2.3.1.26 | SOAT1 or SOAT2 | 2760547, 7822296, 9242919
MAR03735 | cholesterol-ester-arach + H2O -> arachidonate + cholesterol + H+ | endoplasmic reticulum | 3.1.1.13 | LIPA or CEL | 11230747, 8112342 Closed in the default model.
MAR03677 | (7Z,10Z,13Z,16Z)-docosatetraenoyl-CoA + cholesterol -> cholesterol-ester-7,10,13,16-docosa + CoA | endoplasmic reticulum | 2.3.1.26 | SOAT1 or SOAT2 | -
MAR03736 | cholesterol-ester-7,10,13,16-docosa + H2O -> adrenic acid + cholesterol + H+ | endoplasmic reticulum | 3.1.1.13 | LIPA or CEL | - Closed in the default model.
MAR03678 | (9Z,12Z,15Z,18Z)-tetracosatetraenoyl-CoA + cholesterol -> cholesterol-ester-9,12,15,18-tetraco + CoA | endoplasmic reticulum | 2.3.1.26 | SOAT1 or SOAT2 | -
MAR03737 | cholesterol-ester-9,12,15,18-tetraco + H2O -> (9Z,12Z,15Z,18Z)-TTA + cholesterol + H+ | endoplasmic reticulum | 3.1.1.13 | LIPA or CEL | - Closed in the default model.
MAR03679 | (6Z,9Z,12Z,15Z,18Z)-tetracosapentaenoyl-CoA + cholesterol -> cholesterol-ester-6,9,12,15,18-tetraco + CoA | endoplasmic reticulum | 2.3.1.26 | SOAT1 or SOAT2 | -
MAR03738 | cholesterol-ester-6,9,12,15,18-tetraco + H2O -> (6Z,9Z,12Z,15Z,18Z)-TPA + cholesterol + H+ | endoplasmic reticulum | 3.1.1.13 | LIPA or CEL | - Closed in the default model.
MAR03680 | (4Z,7Z,10Z,13Z,16Z)-docosapentaenoyl-CoA + cholesterol -> cholesterol-ester-4,7,10,13,16-docosa + CoA | endoplasmic reticulum | 2.3.1.26 | SOAT1 or SOAT2 | -
MAR03739 | cholesterol-ester-4,7,10,13,16-docosa + H2O -> (4Z,7Z,10Z,13Z,16Z)-DPA + cholesterol + H+ | endoplasmic reticulum | 3.1.1.13 | LIPA or CEL | - Closed in the default model.
MAR03681 | (11Z,14Z)-eicosadienoyl-CoA + cholesterol -> cholesterol-ester-11,14-eicosa + CoA | endoplasmic reticulum | 2.3.1.26 | SOAT1 or SOAT2 | -
MAR03740 | cholesterol-ester-11,14-eicosa + H2O -> (11Z,14Z)-eicosadienoic acid + cholesterol + H+ | endoplasmic reticulum | 3.1.1.13 | LIPA or CEL | - Closed in the default model.
MAR03682 | (13Z,16Z)-docosadienoyl-CoA + cholesterol -> cholesterol-ester-13,16-docosa + CoA | endoplasmic reticulum | 2.3.1.26 | SOAT1 or SOAT2 | -
MAR03741 | cholesterol-ester-13,16-docosa + H2O -> (13Z,16Z)-docosadienoic acid + cholesterol + H+ | endoplasmic reticulum | 3.1.1.13 | LIPA or CEL | - Closed in the default model.
MAR03683 | 10,13,16-docosatrienoyl-CoA + cholesterol -> cholesterol-ester-10,13,16-docosa + CoA | endoplasmic reticulum | 2.3.1.26 | SOAT1 or SOAT2 | -

Genes: LIPA, CEL, SOAT1, SOAT2